KBase model GCF_000209675.1, a genome-scale metabolic model of Gallibacterium anatis UMN179: subsystems with one or two reactions
The model file names no subsystems; reactions are grouped by the subsystem or pathway that their identifiers have in BiGG, VMH, KEGG or MetaCyc, so a group may be only a fragment of its pathway.

1. Isochorismate pyruvate-hydrolase, EC 3.3.2.1
   H2O + Isochorismate → Pyruvate + 2,3-Dihydroxy-2,3-dihydrobenzoate  (cytosol)
   Genes: UMN179_RS00225
Subsystem: Biosynthesis of siderophore group nonribosomal peptides

1. S-ribosylhomocysteine lyase, EC 4.4.1.21
   S-Ribosylhomocysteine → Homocysteine + 4-5-dihydroxy-2-3-pentanedione  (cytosol)
   Genes: UMN179_RS07700
Subsystem: S-adenosyl-L-methionine cycle I

1. sn-glycerol 3-phosphate:ubiquinone-8 oxidoreductase, EC 1.1.5.3, 1.1.99.5
   Glycerol-3-phosphate + Ubiquinone-8 → Glycerone-phosphate + Ubiquinol-8  (cytosol)
   Genes: UMN179_RS07045 and UMN179_RS07050
2. anaerobic glycerol-3-phosphate dehydrogenase, EC 1.1.5.3, 1.1.99.5
   Glycerol-3-phosphate + 2-Demethylmenaquinone 8 → Glycerone-phosphate + 2-Demethylmenaquinol 8  (cytosol)
   Genes: UMN179_RS07045 and UMN179_RS07050
Subsystem: glycerol-3-phosphate to cytochrome bo oxidase electron transfer

1. Lactose galactohydrolase, EC 3.2.1.108, 3.2.1.23
   H2O + LACT ⇌ D-Glucose + Galactose  (cytosol)
   Genes: UMN179_RS07995
2. D-Mannitol-1-phosphate:NAD+ 5-oxidoreductase, EC 1.1.1.17
   NAD + D-mannitol-1-phosphate ⇌ NADH + H+ + D-fructose-6-phosphate  (cytosol)
   Genes: UMN179_RS04580
Subsystem: Alternate Carbon Metabolism

1. D-arabinose-5-phosphate aldose-ketose-isomerase, EC 5.3.1.13
   D-Arabinose5-phosphate ⇌ D-Ribulose5-phosphate  (cytosol)
   Genes: UMN179_RS00530
Subsystem: superpathway of (Kdo)2-lipid A biosynthesis

1. diphosphate phosphohydrolase, EC 3.6.1.1
   H2O + PPi → 2 Phosphate + H+  (cytosol)
   Genes: UMN179_RS06345
Subsystem: (aminomethyl)phosphonate degradation

1. O3-acetyl-L-serine:thiosulfate 2-amino-2-carboxyethyltransferase (reducing, L-cysteine-forming), EC 2.5.1.47, 2.5.1.49
   H2S2O3 + O-Acetyl-L-serine + trdrd → Acetate + H+ + Sulfite + L-Cysteine + trdox  (cytosol)
   Genes: UMN179_RS02605
Subsystem: Cysteine Metabolism

1. ATP:acetate phosphotransferase, EC 2.7.2.1, 2.7.2.15
   ATP + Acetate ⇌ ADP + Acetylphosphate  (cytosol)
   Genes: UMN179_RS12365
2. acetyl-CoA:phosphate acetyltransferase, EC 2.3.1.8
   Phosphate + Acetyl-CoA ⇌ CoA + Acetylphosphate  (cytosol)
   Genes: UMN179_RS12370
Subsystem: Taurine and hypotaurine metabolism

1. H2Ot5
   H2O [cytosol] → H2O [extracellular space]
2. L-lysine transport out via proton antiport reversible
   L-Lysine [cytosol] + H+ [extracellular space] ⇌ L-Lysine [extracellular space] + H+ [cytosol]
   Genes: UMN179_RS06340
Subsystem: Transport, Vacuolar

1. dihydroorotic acid (menaquinone-8), EC 1.3.3.1
   S-Dihydroorotate + Menaquinone 8 → Orotate + Menaquinol 8  (cytosol)
   Genes: UMN179_RS11305
Subsystem: Purine and Pyrimidine Biosynthesis

1. glycerol transport in/out via diffusion reversible
   Glycerol [cytosol] ⇌ Glycerol [extracellular space]
   Genes: UMN179_RS03685
Subsystem: glycerol degradation I

1. trans-hexaprenyltranstransferase, EC 2.5.1.-, 2.5.1.30
   Isopentenyldiphosphate + all-trans-Hexaprenyl diphosphate → PPi + H+ + all-trans-Heptaprenyl diphosphate  (cytosol)
   Genes: UMN179_RS04975
Subsystem: Teichoic acid biosynthesis

1. acyl-CoA:sn-glycerol-3-phosphate 1-O-acyltransferase, EC 2.3.1.15
   Glycerol-3-phosphate + strcoa → CoA + 1-octadecanoyl-sn-glycerol 3-phosphate  (cytosol)
   Genes: UMN179_RS03860 or (UMN179_RS04925 and UMN179_RS11595)
Subsystem: superpathway of phospholipid biosynthesis I (bacteria)

1. Sedoheptulose 1,7-bisphosphate D-glyceraldehyde-3-phosphate-lyase, EC 4.1.2.-, 4.1.2.13
   Sedoheptulose 1,7-bisphosphate ⇌ Glycerone-phosphate + D-Erythrose4-phosphate  (cytosol)
   Genes: UMN179_RS05705
2. D-Fructose 6-phosphate:D-glyceraldehyde-3-phosphate glycolaldehyde transferase, EC 2.2.1.1
   D-fructose-6-phosphate + Glyceraldehyde3-phosphate ⇌ D-Xylulose5-phosphate + D-Erythrose4-phosphate  (cytosol)
   Genes: UMN179_RS09150 or UMN179_RS05960 or UMN179_RS05965
Subsystem: Carbon fixation in photosynthetic organisms

1. Undecaprenyl-diphospho-N-acetylmuramoyl-(N-acetylglucosamine)-, EC 6.3.1.2
   ATP + NH3 + Undecaprenyl-diphospho-N-acetylmuramoyl-(N-acetylglucosamine)-L-alanyl-D-glutamyl-L-lysyl-D-alanyl-D-alanine → ADP + Phosphate + H+ + Undecaprenyl-diphospho-N-acetylmuramoyl-(N-acetylglucosamine)-L-alanyl-D-glutaminyl-L-lysyl-D-alanyl-D-alanine  (cytosol)
   Genes: UMN179_RS09070
Subsystem: Peptidoglycan Metabolism

1. Uridine permease
   H+ [extracellular space] + Uridine [extracellular space] ⇌ H+ [cytosol] + Uridine [cytosol]
   Genes: UMN179_RS08845
Subsystem: Transport, periplasmatic

1. ATP:lipoate adenylyltransferase, EC 2.7.7.63
   ATP + Lipoate ⇌ PPi + Lipoyl-AMP  (cytosol)
   Genes: UMN179_RS10950
Subsystem: Lipoic acid metabolism

1. Superoxide:superoxide oxidoreductase, EC 1.15.1.1
   2 H+ + 2 O2- → O2 + H2O2  (cytosol)
   Genes: UMN179_RS10585
Subsystem: superoxide radicals degradation

1. GTP 7,8-8,9-dihydrolase, EC 3.5.4.16
   H2O + GTP → Formate + H+ + 7,8-Dihydroneopterin 3'-triphosphate  (cytosol)
   Genes: UMN179_RS11035
2. 1,4-dihydroxy-2-naphthoate octaprenyltransferase, EC 2.5.1.74
   1-4-Dihydroxy-2-naphthoate + Farnesylfarnesylgeraniol → CO2 + PPi + 2-Demethylmenaquinol 8  (cytosol)
Subsystem: superpathway of chorismate metabolism

1. Choline sulfate sulfohydrolase, EC 3.1.6.6
   H2O + Choline sulfate → Sulfate + H+ + Choline  (cytosol)
   Genes: UMN179_RS04710 and UMN179_RS09040
Subsystem: choline-O-sulfate degradation

1. carbonate hydro-lyase (carbon-dioxide-forming), EC 4.2.1.1
   H+ + H2CO3 ⇌ H2O + CO2  (cytosol)
   Genes: UMN179_RS01295
2. ammonia:ferricytochrome-c oxidoreductase, EC 1.7.2.2
   2 H2O + NH3 + 6 Cytochrome c3+ ⇌ 8 H+ + Nitrite + 6 Cytochrome c2+  (cytosol)
   Genes: UMN179_RS08625
Subsystem: Nitrogen metabolism

1. fumarate reductase, EC 1.3.99.1
   Fumarate + Menaquinol 8 ⇌ Succinate + Menaquinone 8  (cytosol)
   Genes: UMN179_RS03850 or (UMN179_RS03835 and UMN179_RS03840) or (UMN179_RS03850 and UMN179_RS03845)
2. fumarate reductase, EC 1.3.99.1
   Fumarate + 2-Demethylmenaquinol 8 ⇌ Succinate + 2-Demethylmenaquinone 8  (cytosol)
   Genes: UMN179_RS03850 or (UMN179_RS03835 and UMN179_RS03840) or (UMN179_RS03850 and UMN179_RS03845)
Subsystem: Citric Acid Cycle

1. Farnesyl diphosphate:Isopentenyl diphosphate farnesyl cistransferase, EC 2.5.1.-
   Isopentenyldiphosphate + Farnesyldiphosphate → PPi + H+ + trans,trans,cis-Geranylgeranyl diphosphate  (cytosol)
   Genes: UMN179_RS09435
Subsystem: rubber biosynthesis

1. heptosyltransferase I (LPS core synthesis), EC 2.4.-.-
   3 H+ + kdo2-lipid a + ADP-L-glycero-D-manno-heptose → ADP + heptosyl-kdo2-lipidA  (cytosol)
2. heptosyltransferase II (LPS core synthesis), EC 2.-.-.-
   ADP-L-glycero-D-manno-heptose + heptosyl-kdo2-lipidA ⇌ ADP + heptosyl-heptosyl-kdo2-lipidA  (cytosol)
   Genes: UMN179_RS09735 and UMN179_RS07625
Subsystem: Lipid A-core biosynthesis (E. coli K-12)

1. D-Amino acid dehydrogenase, EC 1.4.99.1
   H2O + FAD + H+ + D-Alanine ⇌ NH3 + Pyruvate + FADH2  (cytosol)
   Genes: UMN179_RS08400
Subsystem: Alanine and Aspartate Metabolism

1. rxn11040, EC 1.1.1.343, 1.1.1.44
   NAD + 6-Phospho-D-gluconate ⇌ NADH + CO2 + D-Ribulose5-phosphate  (cytosol)
   Genes: UMN179_RS08325
Subsystem: heterolactic fermentation

1. F(1)-ATPase, EC 3.6.3.14, 7.1.2.2
   ADP [cytosol] + Phosphate [cytosol] + 4 H+ [extracellular space] ⇌ H2O [cytosol] + ATP [cytosol] + 3 H+ [cytosol]
   Genes: UMN179_RS06065 and UMN179_RS06055 and UMN179_RS06050 and UMN179_RS06060 and UMN179_RS06070
Subsystem: ATP biosynthesis

1. alanine racemase, EC 5.1.1.1
   L-Alanine ⇌ D-Alanine  (cytosol)
   Genes: UMN179_RS03520
2. D-AlanineD-Alanine ligase (ADP-forming), EC 6.3.2.4
   ATP + 2 D-Alanine → ADP + Phosphate + H+ + Ala-Ala  (cytosol)
Subsystem: D-Alanine metabolism

1. Acetoacetate:CoA ligase (AMP-forming), EC 6.2.1.16
   ATP + CoA + Acetoacetate → PPi + AMP + H+ + Acetoacetyl-CoA  (cytosol)
   Genes: UMN179_RS00615 and UMN179_RS10825
Subsystem: Butanoate metabolism

1. D-lactate dehydrogenase, EC 1.1.-.-, 1.1.2.4, 1.1.5.-
   D-Lactate + Ubiquinone-8 → Pyruvate + Ubiquinol-8  (cytosol)
   Genes: UMN179_RS07445 and UMN179_RS10015
Subsystem: superpathway of methylglyoxal degradation

1. geranylgeranyl-diphosphate:isopentenyl-diphosphate transtransferase, EC 2.5.1.81
   Isopentenyldiphosphate + Geranylgeranyl diphosphate → PPi + H+ + pendp  (cytosol)
   Genes: UMN179_RS04975
Subsystem: ophiobolin F biosynthesis

1. (R)-3-Hydroxybutanoate:NAD+ oxidoreductase, EC 1.1.1.30
   NAD + (R)-3-Hydroxybutanoate ⇌ NADH + H+ + Acetoacetate  (cytosol)
   Genes: UMN179_RS03170
Subsystem: Synthesis and degradation of ketone bodies

1. UDP-N-acetyl-D-glucosamine:undecaprenyl-phosphate N-acetyl-D-glucosamine phosphotransferase, EC 2.7.8.33
   UDP-N-acetylglucosamine + Undecaprenylphosphate ⇌ UMP + Undecaprenyl diphospho N-acetyl-glucosamine  (cytosol)
   Genes: UMN179_RS02945
Subsystem: enterobacterial common antigen biosynthesis

1. fumarate reductase complex (i.e. FRD, involved in anaerobic respiration, repressed in aerobic respiration), EC 1.3.5.1, 1.3.99.1
   Succinate + Ubiquinone-8 ⇌ Fumarate + Ubiquinol-8  (cytosol)
   Genes: UMN179_RS03850 or (UMN179_RS03835 and UMN179_RS03840) or (UMN179_RS03850 and UMN179_RS03845)
Subsystem: aerobic respiration I (cytochrome c)

1. PPTT, EC 2.5.1.-, 2.5.1.33
   Isopentenyldiphosphate + pendp → PPi + H+ + all-trans-Hexaprenyl diphosphate  (cytosol)
   Genes: UMN179_RS04975
Subsystem: Quinone Biosynthesis

1. ATP:selenide, water phosphotransferase, EC 2.7.9.3
   H2O + ATP + Selenide ⇌ Phosphate + AMP + 2 H+ + Selenophosphate  (cytosol)
   Genes: UMN179_RS00650
Subsystem: Selenocompound metabolism

1. ATP:glycerol 3-phosphotransferase, EC 2.7.1.30
   ATP + Glycerol ⇌ ADP + H+ + Glycerol-3-phosphate  (cytosol)
   Genes: UMN179_RS03690
2. Glycerol:NAD+ oxidoreductase, EC 1.1.1.-, 1.1.1.1, 1.1.1.21
   NAD + Glycerol ⇌ NADH + H+ + D-Glyceraldehyde  (cytosol)
   Genes: UMN179_RS05990 and UMN179_RS07125 and UMN179_RS00580
Subsystem: Glycerolipid metabolism

1. acyl-coenzyme A ligase, EC 6.2.1.3
   ATP + CoA + ocdca → PPi + AMP + H+ + strcoa  (cytosol)
   Genes: UMN179_RS00615 and UMN179_RS10825
2. acyl-coenzyme A ligase, EC 6.2.1.3
   ATP + CoA + Myristic acid → PPi + AMP + H+ + Myristoyl-CoA  (cytosol)
   Genes: UMN179_RS00615 and UMN179_RS10825
Subsystem: long-chain fatty acid activation

1. O-Succinyl-L-homoserine succinate-lyase (adding cysteine), EC 2.5.1.48
   Succinate + H+ + Cystathionine ⇌ L-Cysteine + O-Succinyl-L-homoserine  (cytosol)
   Genes: UMN179_RS02510
Subsystem: Methionine and cysteine metabolism

1. 3-Hydroxy-2-methylpropanoate:NAD+ oxidoreductase, EC 1.1.1.31
   NAD + 3-Hydroxyisobutyrate ⇌ NADH + H+ + 3-Oxo-2-methylpropanoate  (cytosol)
   Genes: UMN179_RS07465
2. 3-isopropylmalate dehydrogenase
   NAD + 2-Isopropylmalate → NADH + CO2 + 4MOP  (cytosol)
Subsystem: Valine, leucine, and isoleucine metabolism

1. Succinate:(acceptor) oxidoreductase, EC 1.3.99.1
   Fumarate + FADH2 → FAD + Succinate + H+  (cytosol)
   Genes: (UMN179_RS03850 and UMN179_RS03845) or UMN179_RS03835 or UMN179_RS03840
Subsystem: Carbon fixation pathways in prokaryotes

1. 2-Oxoglutarate dehydrogenase complex, EC 1.2.1.M9, 1.2.4.2, 1.8.1.4
   NAD + CoA + 2-Oxoglutarate ⇌ NADH + CO2 + Succinyl-CoA  (cytosol)
   Genes: UMN179_RS01950 or UMN179_RS01945
Subsystem: superpathway of cytosolic glycolysis (plants), pyruvate dehydrogenase and TCA cycle

1. potassium transport out via proton antiport, EC 2.A.37.-.-
   H+ [extracellular space] + K+ [cytosol] ⇌ H+ [cytosol] + K+ [extracellular space]
   Genes: UMN179_RS06180 or UMN179_RS06175
Subsystem: Channel-type facilitator

1. rxn03931, EC 3.7.1.-
   H2O + DKDI → H+ + DKH  (cytosol)
   Genes: UMN179_RS08515
Subsystem: Inositol Metabolism

1. adenylate kinase (Inorganic triphosphate)
   AMP + Triphosphate ⇌ ADP + PPi  (cytosol)
   Genes: UMN179_RS02105
Subsystem: Nucleotide Metabolism

1. 4-Nitrophenyl phosphate phosphohydrolase, EC 3.1.3.1, 3.1.3.2, 3.1.3.41
   H2O + 4-Nitrophenyl phosphate → Phosphate + PNP  (cytosol)
   Genes: UMN179_RS08985 and UMN179_RS06840 and UMN179_RS02260 and UMN179_RS09675 and UMN179_RS03915 and UMN179_RS05205 and UMN179_RS09705 and UMN179_RS09695
Subsystem: Aminobenzoate degradation

1. (S)-dihydroorotate:quinone oxidoreductase, EC 1.3.3.1, 1.3.5.2
   S-Dihydroorotate + Ubiquinone-8 → Orotate + Ubiquinol-8  (cytosol)
   Genes: UMN179_RS11305
Subsystem: superpathway of histidine, purine, and pyrimidine biosynthesis

1. ATP:Sedoheptulose 7-phosphate 1-phosphotransferase, EC 2.7.1.11
   ATP + Sedoheptulose7-phosphate ⇌ ADP + H+ + Sedoheptulose 1,7-bisphosphate  (cytosol)
   Genes: UMN179_RS10455
Subsystem: sedoheptulose bisphosphate bypass

1. glycinamide ribonucleotide transformylase, EC 2.1.2.-
   ATP + Formate + GAR → ADP + Phosphate + H+ + N-Formyl-GAR  (cytosol)
   Genes: UMN179_RS07705
Subsystem: superpathway of purine nucleotides de novo biosynthesis II

1. D-glucose-6-phosphate:NADP+ 1-oxidoreductase, EC 1.1.1.363, 1.1.1.49
   NADP + D-glucose-6-phosphate ⇌ NADPH + H+ + 6-phospho-D-glucono-1-5-lactone  (cytosol)
   Genes: UMN179_RS08345
Subsystem: pentose phosphate pathway (oxidative branch) I

1. fatty-acid--CoA ligase (octadecenoate)
   ATP + CoA + octadecenoate → PPi + AMP + Octadecenoyl-CoA  (cytosol)
   Genes: UMN179_RS00615 and UMN179_RS10825
Subsystem: Fatty acid activation

1. diaminopimelate dehydrogenase
   NADPH + NH3 + 2 H+ + tetrahydrodipicolinate → NADP + meso-2,6-Diaminopimelate  (cytosol)
Subsystem: Threonine and Lysine Metabolism

1. Fatty acid biosynthesis (n-C18:0)
   16 NADPH + 15 H+ + Acetoacetyl-ACP + 7 Malonyl-acyl-carrierprotein- → 8 H2O + 16 NADP + 7 CO2 + 7 ACP + Octadecanoyl-ACP  (cytosol)
Subsystem: Fatty acid synthesis

1. UDPglucose:D-glucose-6-phosphate 1-alpha-D-glucosyltransferase, EC 2.4.1.15
   UDP + Trehalose 6-phosphate → UDP-glucose + D-glucose-6-phosphate  (cytosol)
Subsystem: trehalose biosynthesis I

1. 4-methyl-2-oxopentanoate:NAD+ oxidoreductase (CoA-mehtylpropanoylating), EC 1.2.1.25
   NAD + CoA + 4MOP → NADH + CO2 + Isovaleryl-CoA  (cytosol)
Subsystem: L-leucine degradation I

1. b-ketoacyl synthetase (n-C14:0)
   12 NADPH + Acetyl-CoA + 17 H+ + 6 Malonyl-CoA → 5 H2O + 12 NADP + 7 CoA + 6 CO2 + Myristic acid  (cytosol)
Subsystem: Lipids

1. L-Aspartate-4-semialdehyde hydro-lyase (adding pyruvate and cyclizing), EC 4.2.1.52
   Pyruvate + L-Aspartate4-semialdehyde → 2 H2O + H+ + Dihydrodipicolinate  (cytosol)
Subsystem: L-lysine biosynthesis I